Organism: Homo sapiens

Associated metabolites:
TG(24:0/20:2n6/14:1(9Z)); TG(24:0/20:2n6/16:1(9Z)); TG(24:0/20:2n6/18:1(11Z)); TG(24:0/20:2n6/18:1(9Z)); TG(24:0/20:2n6/20:1(11Z)); TG(24:0/20:2n6/20:3(5Z,8Z,11Z)); TG(24:0/20:2n6/22:1(13Z)); TG(24:0/20:2n6/24:1(15Z)); TG(24:0/20:2n6/18:2(9Z,12Z)); TG(24:0/20:2n6/18:3(6Z,9Z,12Z)); TG(24:0/20:2n6/20:2n6); TG(24:0/20:2n6/20:3n6); TG(24:0/20:2n6/20:4(5Z,8Z,11Z,14Z)); TG(24:0/20:2n6/22:2(13Z,16Z)); TG(24:0/20:2n6/22:4(7Z,10Z,13Z,16Z)); TG(24:0/20:2n6/22:5(4Z,7Z,10Z,13Z,16Z)); TG(24:0/20:2n6/18:3(9Z,12Z,15Z)); TG(24:0/20:2n6/18:4(6Z,9Z,12Z,15Z)); TG(24:0/20:2n6/20:4(8Z,11Z,14Z,17Z)); TG(24:0/20:2n6/20:5(5Z,8Z,11Z,14Z,17Z)); TG(24:0/20:2n6/22:5(7Z,10Z,13Z,16Z,19Z)); TG(24:0/20:2n6/22:6(4Z,7Z,10Z,13Z,16Z,19Z)); TG(24:0/20:2n6/O-18:0); TG(24:0/20:3n6/24:0); TG(24:0/20:3n6/14:1(9Z)); TG(24:0/20:3n6/16:1(9Z)); TG(24:0/20:3n6/18:1(11Z)); TG(24:0/20:3n6/18:1(9Z)); TG(24:0/20:3n6/20:1(11Z)); TG(24:0/20:3n6/20:3(5Z,8Z,11Z)); TG(24:0/20:3n6/22:1(13Z)); TG(24:0/20:3n6/24:1(15Z)); TG(24:0/20:3n6/18:2(9Z,12Z)); TG(24:0/20:3n6/18:3(6Z,9Z,12Z)); TG(24:0/20:3n6/20:2n6); TG(24:0/20:3n6/20:3n6); TG(24:0/20:3n6/20:4(5Z,8Z,11Z,14Z)); TG(24:0/20:3n6/22:2(13Z,16Z)); TG(24:0/20:3n6/22:4(7Z,10Z,13Z,16Z)); TG(24:0/20:3n6/22:5(4Z,7Z,10Z,13Z,16Z)); TG(24:0/20:3n6/18:3(9Z,12Z,15Z)); TG(24:0/20:3n6/18:4(6Z,9Z,12Z,15Z)); TG(24:0/20:3n6/20:4(8Z,11Z,14Z,17Z)); TG(24:0/20:3n6/20:5(5Z,8Z,11Z,14Z,17Z)); TG(24:0/20:3n6/22:5(7Z,10Z,13Z,16Z,19Z)); TG(24:0/20:3n6/22:6(4Z,7Z,10Z,13Z,16Z,19Z)); TG(24:0/20:3n6/O-18:0); TG(24:0/20:4(5Z,8Z,11Z,14Z)/24:0); TG(24:0/20:4(5Z,8Z,11Z,14Z)/14:1(9Z)); TG(24:0/20:4(5Z,8Z,11Z,14Z)/16:1(9Z)); TG(24:0/20:4(5Z,8Z,11Z,14Z)/18:1(11Z)); TG(24:0/20:4(5Z,8Z,11Z,14Z)/18:1(9Z)); TG(24:0/20:4(5Z,8Z,11Z,14Z)/20:1(11Z)); TG(24:0/20:4(5Z,8Z,11Z,14Z)/20:3(5Z,8Z,11Z)); TG(24:0/20:4(5Z,8Z,11Z,14Z)/22:1(13Z)); TG(24:0/20:4(5Z,8Z,11Z,14Z)/24:1(15Z)); TG(24:0/20:4(5Z,8Z,11Z,14Z)/18:2(9Z,12Z)); TG(24:0/20:4(5Z,8Z,11Z,14Z)/18:3(6Z,9Z,12Z)); TG(24:0/20:4(5Z,8Z,11Z,14Z)/20:2n6); TG(24:0/20:4(5Z,8Z,11Z,14Z)/20:3n6); TG(24:0/20:4(5Z,8Z,11Z,14Z)/20:4(5Z,8Z,11Z,14Z)); TG(24:0/20:4(5Z,8Z,11Z,14Z)/22:2(13Z,16Z)); TG(24:0/20:4(5Z,8Z,11Z,14Z)/22:4(7Z,10Z,13Z,16Z)); TG(24:0/20:4(5Z,8Z,11Z,14Z)/22:5(4Z,7Z,10Z,13Z,16Z)); TG(24:0/20:4(5Z,8Z,11Z,14Z)/18:3(9Z,12Z,15Z)); TG(24:0/20:4(5Z,8Z,11Z,14Z)/18:4(6Z,9Z,12Z,15Z)); TG(24:0/20:4(5Z,8Z,11Z,14Z)/20:4(8Z,11Z,14Z,17Z)); TG(24:0/20:4(5Z,8Z,11Z,14Z)/20:5(5Z,8Z,11Z,14Z,17Z)); TG(24:0/20:4(5Z,8Z,11Z,14Z)/22:5(7Z,10Z,13Z,16Z,19Z)); TG(24:0/20:4(5Z,8Z,11Z,14Z)/22:6(4Z,7Z,10Z,13Z,16Z,19Z)); TG(24:0/20:4(5Z,8Z,11Z,14Z)/O-18:0); TG(24:0/22:2(13Z,16Z)/24:0); TG(24:0/22:2(13Z,16Z)/14:1(9Z)); TG(24:0/22:2(13Z,16Z)/16:1(9Z)); TG(24:0/22:2(13Z,16Z)/18:1(11Z)); TG(24:0/22:2(13Z,16Z)/18:1(9Z)); TG(24:0/22:2(13Z,16Z)/20:1(11Z)); TG(24:0/22:2(13Z,16Z)/20:3(5Z,8Z,11Z)); TG(24:0/22:2(13Z,16Z)/22:1(13Z)); TG(24:0/22:2(13Z,16Z)/24:1(15Z)); TG(24:0/22:2(13Z,16Z)/18:2(9Z,12Z)); TG(24:0/22:2(13Z,16Z)/18:3(6Z,9Z,12Z)); TG(24:0/22:2(13Z,16Z)/20:2n6); TG(24:0/22:2(13Z,16Z)/20:3n6); TG(24:0/22:2(13Z,16Z)/20:4(5Z,8Z,11Z,14Z)); TG(24:0/22:2(13Z,16Z)/22:2(13Z,16Z)); TG(24:0/22:2(13Z,16Z)/22:4(7Z,10Z,13Z,16Z)); TG(24:0/22:2(13Z,16Z)/22:5(4Z,7Z,10Z,13Z,16Z)); TG(24:0/22:2(13Z,16Z)/18:3(9Z,12Z,15Z)); TG(24:0/22:2(13Z,16Z)/18:4(6Z,9Z,12Z,15Z)); TG(24:0/22:2(13Z,16Z)/20:4(8Z,11Z,14Z,17Z)); TG(24:0/22:2(13Z,16Z)/20:5(5Z,8Z,11Z,14Z,17Z)); TG(24:0/22:2(13Z,16Z)/22:5(7Z,10Z,13Z,16Z,19Z)); TG(24:0/22:2(13Z,16Z)/22:6(4Z,7Z,10Z,13Z,16Z,19Z)); TG(24:0/22:2(13Z,16Z)/O-18:0); TG(24:0/22:4(7Z,10Z,13Z,16Z)/24:0); TG(24:0/22:4(7Z,10Z,13Z,16Z)/14:1(9Z)); TG(24:0/22:4(7Z,10Z,13Z,16Z)/16:1(9Z)); TG(24:0/22:4(7Z,10Z,13Z,16Z)/18:1(11Z)); TG(24:0/22:4(7Z,10Z,13Z,16Z)/18:1(9Z)); TG(24:0/22:4(7Z,10Z,13Z,16Z)/20:1(11Z)); TG(24:0/22:4(7Z,10Z,13Z,16Z)/20:3(5Z,8Z,11Z)); TG(24:0/22:4(7Z,10Z,13Z,16Z)/22:1(13Z)); TG(24:0/22:4(7Z,10Z,13Z,16Z)/24:1(15Z)); TG(24:0/22:4(7Z,10Z,13Z,16Z)/18:2(9Z,12Z)); TG(24:0/22:4(7Z,10Z,13Z,16Z)/18:3(6Z,9Z,12Z)); TG(24:0/22:4(7Z,10Z,13Z,16Z)/20:2n6); TG(24:0/22:4(7Z,10Z,13Z,16Z)/20:3n6); TG(24:0/22:4(7Z,10Z,13Z,16Z)/20:4(5Z,8Z,11Z,14Z)); TG(24:0/22:4(7Z,10Z,13Z,16Z)/22:2(13Z,16Z)); TG(24:0/22:4(7Z,10Z,13Z,16Z)/22:4(7Z,10Z,13Z,16Z)); TG(24:0/22:4(7Z,10Z,13Z,16Z)/22:5(4Z,7Z,10Z,13Z,16Z)); TG(24:0/22:4(7Z,10Z,13Z,16Z)/18:3(9Z,12Z,15Z)); TG(24:0/22:4(7Z,10Z,13Z,16Z)/18:4(6Z,9Z,12Z,15Z)); TG(24:0/22:4(7Z,10Z,13Z,16Z)/20:4(8Z,11Z,14Z,17Z)); TG(24:0/22:4(7Z,10Z,13Z,16Z)/20:5(5Z,8Z,11Z,14Z,17Z)); TG(24:0/22:4(7Z,10Z,13Z,16Z)/22:5(7Z,10Z,13Z,16Z,19Z)); TG(24:0/22:4(7Z,10Z,13Z,16Z)/22:6(4Z,7Z,10Z,13Z,16Z,19Z)); TG(24:0/22:4(7Z,10Z,13Z,16Z)/O-18:0); TG(24:0/22:5(4Z,7Z,10Z,13Z,16Z)/24:0); TG(24:0/22:5(4Z,7Z,10Z,13Z,16Z)/14:1(9Z)); TG(24:0/22:5(4Z,7Z,10Z,13Z,16Z)/16:1(9Z)); TG(24:0/22:5(4Z,7Z,10Z,13Z,16Z)/18:1(11Z)); TG(24:0/22:5(4Z,7Z,10Z,13Z,16Z)/18:1(9Z)); TG(24:0/22:5(4Z,7Z,10Z,13Z,16Z)/20:1(11Z)); TG(24:0/22:5(4Z,7Z,10Z,13Z,16Z)/20:3(5Z,8Z,11Z)); TG(24:0/22:5(4Z,7Z,10Z,13Z,16Z)/22:1(13Z)); TG(24:0/22:5(4Z,7Z,10Z,13Z,16Z)/24:1(15Z)); TG(24:0/22:5(4Z,7Z,10Z,13Z,16Z)/18:2(9Z,12Z)); TG(24:0/22:5(4Z,7Z,10Z,13Z,16Z)/18:3(6Z,9Z,12Z)); TG(24:0/22:5(4Z,7Z,10Z,13Z,16Z)/20:2n6); TG(24:0/22:5(4Z,7Z,10Z,13Z,16Z)/20:3n6); TG(24:0/22:5(4Z,7Z,10Z,13Z,16Z)/20:4(5Z,8Z,11Z,14Z)); TG(24:0/22:5(4Z,7Z,10Z,13Z,16Z)/22:2(13Z,16Z)); TG(24:0/22:5(4Z,7Z,10Z,13Z,16Z)/22:4(7Z,10Z,13Z,16Z)); TG(24:0/22:5(4Z,7Z,10Z,13Z,16Z)/22:5(4Z,7Z,10Z,13Z,16Z)); TG(24:0/22:5(4Z,7Z,10Z,13Z,16Z)/18:3(9Z,12Z,15Z)); TG(24:0/22:5(4Z,7Z,10Z,13Z,16Z)/18:4(6Z,9Z,12Z,15Z)); TG(24:0/22:5(4Z,7Z,10Z,13Z,16Z)/20:4(8Z,11Z,14Z,17Z)); TG(24:0/22:5(4Z,7Z,10Z,13Z,16Z)/20:5(5Z,8Z,11Z,14Z,17Z)); TG(24:0/22:5(4Z,7Z,10Z,13Z,16Z)/22:5(7Z,10Z,13Z,16Z,19Z)); TG(24:0/22:5(4Z,7Z,10Z,13Z,16Z)/22:6(4Z,7Z,10Z,13Z,16Z,19Z)); TG(24:0/22:5(4Z,7Z,10Z,13Z,16Z)/O-18:0); TG(24:0/18:3(9Z,12Z,15Z)/24:0); TG(24:0/18:3(9Z,12Z,15Z)/14:1(9Z)); TG(24:0/18:3(9Z,12Z,15Z)/16:1(9Z)); TG(24:0/18:3(9Z,12Z,15Z)/18:1(11Z)); TG(24:0/18:3(9Z,12Z,15Z)/18:1(9Z)); TG(24:0/18:3(9Z,12Z,15Z)/20:1(11Z)); TG(24:0/18:3(9Z,12Z,15Z)/20:3(5Z,8Z,11Z)); TG(24:0/18:3(9Z,12Z,15Z)/22:1(13Z)); TG(24:0/18:3(9Z,12Z,15Z)/24:1(15Z)); TG(24:0/18:3(9Z,12Z,15Z)/18:2(9Z,12Z)); TG(24:0/18:3(9Z,12Z,15Z)/18:3(6Z,9Z,12Z)); TG(24:0/18:3(9Z,12Z,15Z)/20:2n6); TG(24:0/18:3(9Z,12Z,15Z)/20:3n6); TG(24:0/18:3(9Z,12Z,15Z)/20:4(5Z,8Z,11Z,14Z)); TG(24:0/18:3(9Z,12Z,15Z)/22:2(13Z,16Z)); TG(24:0/18:3(9Z,12Z,15Z)/22:4(7Z,10Z,13Z,16Z)); TG(24:0/18:3(9Z,12Z,15Z)/22:5(4Z,7Z,10Z,13Z,16Z)); TG(24:0/18:3(9Z,12Z,15Z)/18:3(9Z,12Z,15Z)); TG(24:0/18:3(9Z,12Z,15Z)/18:4(6Z,9Z,12Z,15Z)); TG(24:0/18:3(9Z,12Z,15Z)/20:4(8Z,11Z,14Z,17Z)); TG(24:0/18:3(9Z,12Z,15Z)/20:5(5Z,8Z,11Z,14Z,17Z)); TG(24:0/18:3(9Z,12Z,15Z)/22:5(7Z,10Z,13Z,16Z,19Z)); TG(24:0/18:3(9Z,12Z,15Z)/22:6(4Z,7Z,10Z,13Z,16Z,19Z)); TG(24:0/18:3(9Z,12Z,15Z)/O-18:0); TG(24:0/18:4(6Z,9Z,12Z,15Z)/24:0); TG(24:0/18:4(6Z,9Z,12Z,15Z)/14:1(9Z)); TG(24:0/18:4(6Z,9Z,12Z,15Z)/16:1(9Z)); TG(24:0/18:4(6Z,9Z,12Z,15Z)/18:1(11Z)); TG(24:0/18:4(6Z,9Z,12Z,15Z)/18:1(9Z)); TG(24:0/18:4(6Z,9Z,12Z,15Z)/20:1(11Z)); TG(24:0/18:4(6Z,9Z,12Z,15Z)/20:3(5Z,8Z,11Z)); TG(24:0/18:4(6Z,9Z,12Z,15Z)/22:1(13Z)); TG(24:0/18:4(6Z,9Z,12Z,15Z)/24:1(15Z)); TG(24:0/18:4(6Z,9Z,12Z,15Z)/18:2(9Z,12Z)); TG(24:0/18:4(6Z,9Z,12Z,15Z)/18:3(6Z,9Z,12Z)); TG(24:0/18:4(6Z,9Z,12Z,15Z)/20:2n6); TG(24:0/18:4(6Z,9Z,12Z,15Z)/20:3n6); TG(24:0/18:4(6Z,9Z,12Z,15Z)/20:4(5Z,8Z,11Z,14Z)); TG(24:0/18:4(6Z,9Z,12Z,15Z)/22:2(13Z,16Z)); TG(24:0/18:4(6Z,9Z,12Z,15Z)/22:4(7Z,10Z,13Z,16Z)); TG(24:0/18:4(6Z,9Z,12Z,15Z)/22:5(4Z,7Z,10Z,13Z,16Z)); TG(24:0/18:4(6Z,9Z,12Z,15Z)/18:3(9Z,12Z,15Z)); TG(24:0/18:4(6Z,9Z,12Z,15Z)/18:4(6Z,9Z,12Z,15Z)); TG(24:0/18:4(6Z,9Z,12Z,15Z)/20:4(8Z,11Z,14Z,17Z)); TG(24:0/18:4(6Z,9Z,12Z,15Z)/20:5(5Z,8Z,11Z,14Z,17Z)); TG(24:0/18:4(6Z,9Z,12Z,15Z)/22:5(7Z,10Z,13Z,16Z,19Z)); TG(24:0/18:4(6Z,9Z,12Z,15Z)/22:6(4Z,7Z,10Z,13Z,16Z,19Z)); TG(24:0/18:4(6Z,9Z,12Z,15Z)/O-18:0); TG(24:0/20:4(8Z,11Z,14Z,17Z)/24:0); TG(24:0/20:4(8Z,11Z,14Z,17Z)/14:1(9Z)); TG(24:0/20:4(8Z,11Z,14Z,17Z)/16:1(9Z)); TG(24:0/20:4(8Z,11Z,14Z,17Z)/18:1(11Z)); TG(24:0/20:4(8Z,11Z,14Z,17Z)/18:1(9Z)); TG(24:0/20:4(8Z,11Z,14Z,17Z)/20:1(11Z)); TG(24:0/20:4(8Z,11Z,14Z,17Z)/20:3(5Z,8Z,11Z)); TG(24:0/20:4(8Z,11Z,14Z,17Z)/22:1(13Z)); TG(24:0/20:4(8Z,11Z,14Z,17Z)/24:1(15Z)); TG(24:0/20:4(8Z,11Z,14Z,17Z)/18:2(9Z,12Z)); TG(24:0/20:4(8Z,11Z,14Z,17Z)/18:3(6Z,9Z,12Z)); TG(24:0/20:4(8Z,11Z,14Z,17Z)/20:2n6); TG(24:0/20:4(8Z,11Z,14Z,17Z)/20:3n6); TG(24:0/20:4(8Z,11Z,14Z,17Z)/20:4(5Z,8Z,11Z,14Z)); TG(24:0/20:4(8Z,11Z,14Z,17Z)/22:2(13Z,16Z)); TG(24:0/20:4(8Z,11Z,14Z,17Z)/22:4(7Z,10Z,13Z,16Z)); TG(24:0/20:4(8Z,11Z,14Z,17Z)/22:5(4Z,7Z,10Z,13Z,16Z)); TG(24:0/20:4(8Z,11Z,14Z,17Z)/18:3(9Z,12Z,15Z)); TG(24:0/20:4(8Z,11Z,14Z,17Z)/18:4(6Z,9Z,12Z,15Z)); TG(24:0/20:4(8Z,11Z,14Z,17Z)/20:4(8Z,11Z,14Z,17Z)); TG(24:0/20:4(8Z,11Z,14Z,17Z)/20:5(5Z,8Z,11Z,14Z,17Z)); TG(24:0/20:4(8Z,11Z,14Z,17Z)/22:5(7Z,10Z,13Z,16Z,19Z)); TG(24:0/20:4(8Z,11Z,14Z,17Z)/22:6(4Z,7Z,10Z,13Z,16Z,19Z)); TG(24:0/20:4(8Z,11Z,14Z,17Z)/O-18:0); TG(24:0/20:5(5Z,8Z,11Z,14Z,17Z)/24:0); TG(24:0/20:5(5Z,8Z,11Z,14Z,17Z)/14:1(9Z)); TG(24:0/20:5(5Z,8Z,11Z,14Z,17Z)/16:1(9Z)); TG(24:0/20:5(5Z,8Z,11Z,14Z,17Z)/18:1(11Z)); TG(24:0/20:5(5Z,8Z,11Z,14Z,17Z)/18:1(9Z)); TG(24:0/20:5(5Z,8Z,11Z,14Z,17Z)/20:1(11Z)); TG(24:0/20:5(5Z,8Z,11Z,14Z,17Z)/20:3(5Z,8Z,11Z)); TG(24:0/20:5(5Z,8Z,11Z,14Z,17Z)/22:1(13Z)); TG(24:0/20:5(5Z,8Z,11Z,14Z,17Z)/24:1(15Z)); TG(24:0/20:5(5Z,8Z,11Z,14Z,17Z)/18:2(9Z,12Z)); TG(24:0/20:5(5Z,8Z,11Z,14Z,17Z)/18:3(6Z,9Z,12Z)); TG(24:0/20:5(5Z,8Z,11Z,14Z,17Z)/20:2n6); TG(24:0/20:5(5Z,8Z,11Z,14Z,17Z)/20:3n6); TG(24:0/20:5(5Z,8Z,11Z,14Z,17Z)/20:4(5Z,8Z,11Z,14Z)); TG(24:0/20:5(5Z,8Z,11Z,14Z,17Z)/22:2(13Z,16Z)); TG(24:0/20:5(5Z,8Z,11Z,14Z,17Z)/22:4(7Z,10Z,13Z,16Z)); TG(24:0/20:5(5Z,8Z,11Z,14Z,17Z)/22:5(4Z,7Z,10Z,13Z,16Z)); TG(24:0/20:5(5Z,8Z,11Z,14Z,17Z)/18:3(9Z,12Z,15Z)); TG(24:0/20:5(5Z,8Z,11Z,14Z,17Z)/18:4(6Z,9Z,12Z,15Z)); TG(24:0/20:5(5Z,8Z,11Z,14Z,17Z)/20:4(8Z,11Z,14Z,17Z)); TG(24:0/20:5(5Z,8Z,11Z,14Z,17Z)/20:5(5Z,8Z,11Z,14Z,17Z)); TG(24:0/20:5(5Z,8Z,11Z,14Z,17Z)/22:5(7Z,10Z,13Z,16Z,19Z)); TG(24:0/20:5(5Z,8Z,11Z,14Z,17Z)/22:6(4Z,7Z,10Z,13Z,16Z,19Z)); TG(24:0/20:5(5Z,8Z,11Z,14Z,17Z)/O-18:0); TG(24:0/22:5(7Z,10Z,13Z,16Z,19Z)/24:0); TG(24:0/22:5(7Z,10Z,13Z,16Z,19Z)/14:1(9Z)); TG(24:0/22:5(7Z,10Z,13Z,16Z,19Z)/16:1(9Z)); TG(24:0/22:5(7Z,10Z,13Z,16Z,19Z)/18:1(11Z)); TG(24:0/22:5(7Z,10Z,13Z,16Z,19Z)/18:1(9Z)); TG(24:0/22:5(7Z,10Z,13Z,16Z,19Z)/20:1(11Z)); TG(24:0/22:5(7Z,10Z,13Z,16Z,19Z)/20:3(5Z,8Z,11Z)); TG(24:0/22:5(7Z,10Z,13Z,16Z,19Z)/22:1(13Z)); TG(24:0/22:5(7Z,10Z,13Z,16Z,19Z)/24:1(15Z)); TG(24:0/22:5(7Z,10Z,13Z,16Z,19Z)/18:2(9Z,12Z)); TG(24:0/22:5(7Z,10Z,13Z,16Z,19Z)/18:3(6Z,9Z,12Z)); TG(24:0/22:5(7Z,10Z,13Z,16Z,19Z)/20:2n6); TG(24:0/22:5(7Z,10Z,13Z,16Z,19Z)/20:3n6); TG(24:0/22:5(7Z,10Z,13Z,16Z,19Z)/20:4(5Z,8Z,11Z,14Z)); TG(24:0/22:5(7Z,10Z,13Z,16Z,19Z)/22:2(13Z,16Z)); TG(24:0/22:5(7Z,10Z,13Z,16Z,19Z)/22:4(7Z,10Z,13Z,16Z)); TG(24:0/22:5(7Z,10Z,13Z,16Z,19Z)/22:5(4Z,7Z,10Z,13Z,16Z)); TG(24:0/22:5(7Z,10Z,13Z,16Z,19Z)/18:3(9Z,12Z,15Z)); TG(24:0/22:5(7Z,10Z,13Z,16Z,19Z)/18:4(6Z,9Z,12Z,15Z)); TG(24:0/22:5(7Z,10Z,13Z,16Z,19Z)/20:4(8Z,11Z,14Z,17Z)); TG(24:0/22:5(7Z,10Z,13Z,16Z,19Z)/20:5(5Z,8Z,11Z,14Z,17Z)); TG(24:0/22:5(7Z,10Z,13Z,16Z,19Z)/22:5(7Z,10Z,13Z,16Z,19Z)); TG(24:0/22:5(7Z,10Z,13Z,16Z,19Z)/22:6(4Z,7Z,10Z,13Z,16Z,19Z)); TG(24:0/22:5(7Z,10Z,13Z,16Z,19Z)/O-18:0); TG(24:0/22:6(4Z,7Z,10Z,13Z,16Z,19Z)/24:0); TG(24:0/22:6(4Z,7Z,10Z,13Z,16Z,19Z)/14:1(9Z)); TG(24:0/22:6(4Z,7Z,10Z,13Z,16Z,19Z)/16:1(9Z)); TG(24:0/22:6(4Z,7Z,10Z,13Z,16Z,19Z)/18:1(11Z)); TG(24:0/22:6(4Z,7Z,10Z,13Z,16Z,19Z)/18:1(9Z)); TG(24:0/22:6(4Z,7Z,10Z,13Z,16Z,19Z)/20:1(11Z)); TG(24:0/22:6(4Z,7Z,10Z,13Z,16Z,19Z)/20:3(5Z,8Z,11Z)); TG(24:0/22:6(4Z,7Z,10Z,13Z,16Z,19Z)/22:1(13Z)); TG(24:0/22:6(4Z,7Z,10Z,13Z,16Z,19Z)/24:1(15Z)); TG(24:0/22:6(4Z,7Z,10Z,13Z,16Z,19Z)/18:2(9Z,12Z)); TG(24:0/22:6(4Z,7Z,10Z,13Z,16Z,19Z)/18:3(6Z,9Z,12Z)); TG(24:0/22:6(4Z,7Z,10Z,13Z,16Z,19Z)/20:2n6); TG(24:0/22:6(4Z,7Z,10Z,13Z,16Z,19Z)/20:3n6); TG(24:0/22:6(4Z,7Z,10Z,13Z,16Z,19Z)/20:4(5Z,8Z,11Z,14Z)); TG(24:0/22:6(4Z,7Z,10Z,13Z,16Z,19Z)/22:2(13Z,16Z)); TG(24:0/22:6(4Z,7Z,10Z,13Z,16Z,19Z)/22:4(7Z,10Z,13Z,16Z)); TG(24:0/22:6(4Z,7Z,10Z,13Z,16Z,19Z)/22:5(4Z,7Z,10Z,13Z,16Z)); TG(24:0/22:6(4Z,7Z,10Z,13Z,16Z,19Z)/18:3(9Z,12Z,15Z)); TG(24:0/22:6(4Z,7Z,10Z,13Z,16Z,19Z)/18:4(6Z,9Z,12Z,15Z)); TG(24:0/22:6(4Z,7Z,10Z,13Z,16Z,19Z)/20:4(8Z,11Z,14Z,17Z)); TG(24:0/22:6(4Z,7Z,10Z,13Z,16Z,19Z)/20:5(5Z,8Z,11Z,14Z,17Z)); TG(24:0/22:6(4Z,7Z,10Z,13Z,16Z,19Z)/22:5(7Z,10Z,13Z,16Z,19Z)); TG(24:0/22:6(4Z,7Z,10Z,13Z,16Z,19Z)/22:6(4Z,7Z,10Z,13Z,16Z,19Z)); TG(24:0/22:6(4Z,7Z,10Z,13Z,16Z,19Z)/O-18:0); TG(24:0/O-18:0/24:0); TG(24:0/O-18:0/14:1(9Z)); TG(24:0/O-18:0/16:1(9Z)); TG(24:0/O-18:0/18:1(11Z)); TG(24:0/O-18:0/18:1(9Z)); TG(24:0/O-18:0/20:1(11Z)); TG(24:0/O-18:0/20:3(5Z,8Z,11Z)); TG(24:0/O-18:0/22:1(13Z)); TG(24:0/O-18:0/24:1(15Z)); TG(24:0/O-18:0/18:2(9Z,12Z)); TG(24:0/O-18:0/18:3(6Z,9Z,12Z)); TG(24:0/O-18:0/20:2n6); TG(24:0/O-18:0/20:3n6); TG(24:0/O-18:0/20:4(5Z,8Z,11Z,14Z)); TG(24:0/O-18:0/22:2(13Z,16Z)); TG(24:0/O-18:0/22:4(7Z,10Z,13Z,16Z)); TG(24:0/O-18:0/22:5(4Z,7Z,10Z,13Z,16Z)); TG(24:0/O-18:0/18:3(9Z,12Z,15Z)); TG(24:0/O-18:0/18:4(6Z,9Z,12Z,15Z)); TG(24:0/O-18:0/20:4(8Z,11Z,14Z,17Z)); TG(24:0/O-18:0/20:5(5Z,8Z,11Z,14Z,17Z)); TG(24:0/O-18:0/22:5(7Z,10Z,13Z,16Z,19Z)); TG(24:0/O-18:0/22:6(4Z,7Z,10Z,13Z,16Z,19Z)); TG(14:1(9Z)/14:0/14:1(9Z)); TG(14:1(9Z)/14:0/16:1(9Z)); TG(14:1(9Z)/14:0/18:1(11Z)); TG(14:1(9Z)/14:0/18:1(9Z)); TG(14:1(9Z)/14:0/20:1(11Z)); TG(14:1(9Z)/14:0/20:3(5Z,8Z,11Z)); TG(14:1(9Z)/14:0/22:1(13Z)); TG(14:1(9Z)/14:0/24:1(15Z)); TG(14:1(9Z)/14:0/18:2(9Z,12Z)); TG(14:1(9Z)/14:0/18:3(6Z,9Z,12Z)); TG(14:1(9Z)/14:0/20:2n6); TG(14:1(9Z)/14:0/20:3n6); TG(14:1(9Z)/14:0/20:4(5Z,8Z,11Z,14Z)); TG(14:1(9Z)/14:0/22:2(13Z,16Z)); TG(14:1(9Z)/14:0/22:4(7Z,10Z,13Z,16Z)); TG(14:1(9Z)/14:0/22:5(4Z,7Z,10Z,13Z,16Z)); TG(14:1(9Z)/14:0/18:3(9Z,12Z,15Z)); TG(14:1(9Z)/14:0/18:4(6Z,9Z,12Z,15Z)); TG(14:1(9Z)/14:0/20:4(8Z,11Z,14Z,17Z)); TG(14:1(9Z)/14:0/20:5(5Z,8Z,11Z,14Z,17Z)); TG(14:1(9Z)/14:0/22:5(7Z,10Z,13Z,16Z,19Z)); TG(14:1(9Z)/14:0/22:6(4Z,7Z,10Z,13Z,16Z,19Z)); TG(14:1(9Z)/14:0/O-18:0); TG(14:1(9Z)/15:0/14:1(9Z)); TG(14:1(9Z)/15:0/16:1(9Z)); TG(14:1(9Z)/15:0/18:1(11Z)); TG(14:1(9Z)/15:0/18:1(9Z)); TG(14:1(9Z)/15:0/20:1(11Z)); TG(14:1(9Z)/15:0/20:3(5Z,8Z,11Z)); TG(14:1(9Z)/15:0/22:1(13Z)); TG(14:1(9Z)/15:0/24:1(15Z)); TG(14:1(9Z)/15:0/18:2(9Z,12Z)); TG(14:1(9Z)/15:0/18:3(6Z,9Z,12Z)); TG(14:1(9Z)/15:0/20:2n6); TG(14:1(9Z)/15:0/20:3n6); TG(14:1(9Z)/15:0/20:4(5Z,8Z,11Z,14Z)); TG(14:1(9Z)/15:0/22:2(13Z,16Z)); TG(14:1(9Z)/15:0/22:4(7Z,10Z,13Z,16Z)); TG(14:1(9Z)/15:0/22:5(4Z,7Z,10Z,13Z,16Z)); TG(14:1(9Z)/15:0/18:3(9Z,12Z,15Z)); TG(14:1(9Z)/15:0/18:4(6Z,9Z,12Z,15Z)); TG(14:1(9Z)/15:0/20:4(8Z,11Z,14Z,17Z)); TG(14:1(9Z)/15:0/20:5(5Z,8Z,11Z,14Z,17Z)); TG(14:1(9Z)/15:0/22:5(7Z,10Z,13Z,16Z,19Z)); TG(14:1(9Z)/15:0/22:6(4Z,7Z,10Z,13Z,16Z,19Z)); TG(14:1(9Z)/15:0/O-18:0); TG(14:1(9Z)/16:0/14:1(9Z)); TG(14:1(9Z)/16:0/16:1(9Z)); TG(14:1(9Z)/16:0/18:1(11Z)); TG(14:1(9Z)/16:0/18:1(9Z)); TG(14:1(9Z)/16:0/20:1(11Z)); TG(14:1(9Z)/16:0/20:3(5Z,8Z,11Z)); TG(14:1(9Z)/16:0/22:1(13Z)); TG(14:1(9Z)/16:0/24:1(15Z)); TG(14:1(9Z)/16:0/18:2(9Z,12Z)); TG(14:1(9Z)/16:0/18:3(6Z,9Z,12Z)); TG(14:1(9Z)/16:0/20:2n6); TG(14:1(9Z)/16:0/20:3n6); TG(14:1(9Z)/16:0/20:4(5Z,8Z,11Z,14Z)); TG(14:1(9Z)/16:0/22:2(13Z,16Z)); TG(14:1(9Z)/16:0/22:4(7Z,10Z,13Z,16Z)); TG(14:1(9Z)/16:0/22:5(4Z,7Z,10Z,13Z,16Z)); TG(14:1(9Z)/16:0/18:3(9Z,12Z,15Z)); TG(14:1(9Z)/16:0/18:4(6Z,9Z,12Z,15Z)); TG(14:1(9Z)/16:0/20:4(8Z,11Z,14Z,17Z)); TG(14:1(9Z)/16:0/20:5(5Z,8Z,11Z,14Z,17Z)); TG(14:1(9Z)/16:0/22:5(7Z,10Z,13Z,16Z,19Z)); TG(14:1(9Z)/16:0/22:6(4Z,7Z,10Z,13Z,16Z,19Z)); TG(14:1(9Z)/16:0/O-18:0); TG(14:1(9Z)/18:0/14:1(9Z)); TG(14:1(9Z)/18:0/16:1(9Z)); TG(14:1(9Z)/18:0/18:1(11Z)); TG(14:1(9Z)/18:0/18:1(9Z)); TG(14:1(9Z)/18:0/20:1(11Z)); TG(14:1(9Z)/18:0/20:3(5Z,8Z,11Z)); TG(14:1(9Z)/18:0/22:1(13Z)); TG(14:1(9Z)/18:0/24:1(15Z)); TG(14:1(9Z)/18:0/18:2(9Z,12Z)); TG(14:1(9Z)/18:0/18:3(6Z,9Z,12Z)); TG(14:1(9Z)/18:0/20:2n6); TG(14:1(9Z)/18:0/20:3n6); TG(14:1(9Z)/18:0/20:4(5Z,8Z,11Z,14Z)); TG(14:1(9Z)/18:0/22:2(13Z,16Z)); TG(14:1(9Z)/18:0/22:4(7Z,10Z,13Z,16Z)); TG(14:1(9Z)/18:0/22:5(4Z,7Z,10Z,13Z,16Z)); TG(14:1(9Z)/18:0/18:3(9Z,12Z,15Z)); TG(14:1(9Z)/18:0/18:4(6Z,9Z,12Z,15Z)); TG(14:1(9Z)/18:0/20:4(8Z,11Z,14Z,17Z)); TG(14:1(9Z)/18:0/20:5(5Z,8Z,11Z,14Z,17Z)); TG(14:1(9Z)/18:0/22:5(7Z,10Z,13Z,16Z,19Z)); TG(14:1(9Z)/18:0/22:6(4Z,7Z,10Z,13Z,16Z,19Z)); TG(14:1(9Z)/18:0/O-18:0); TG(14:1(9Z)/20:0/14:1(9Z)); TG(14:1(9Z)/20:0/16:1(9Z)); TG(14:1(9Z)/20:0/18:1(11Z)); TG(14:1(9Z)/20:0/18:1(9Z)); TG(14:1(9Z)/20:0/20:1(11Z)); TG(14:1(9Z)/20:0/20:3(5Z,8Z,11Z)); TG(14:1(9Z)/20:0/22:1(13Z)); TG(14:1(9Z)/20:0/24:1(15Z)); TG(14:1(9Z)/20:0/18:2(9Z,12Z)); TG(14:1(9Z)/20:0/18:3(6Z,9Z,12Z)); TG(14:1(9Z)/20:0/20:2n6); TG(14:1(9Z)/20:0/20:3n6); TG(14:1(9Z)/20:0/20:4(5Z,8Z,11Z,14Z)); TG(14:1(9Z)/20:0/22:2(13Z,16Z)); TG(14:1(9Z)/20:0/22:4(7Z,10Z,13Z,16Z)); TG(14:1(9Z)/20:0/22:5(4Z,7Z,10Z,13Z,16Z)); TG(14:1(9Z)/20:0/18:3(9Z,12Z,15Z)); TG(14:1(9Z)/20:0/18:4(6Z,9Z,12Z,15Z)); TG(14:1(9Z)/20:0/20:4(8Z,11Z,14Z,17Z)); TG(14:1(9Z)/20:0/20:5(5Z,8Z,11Z,14Z,17Z)); TG(14:1(9Z)/20:0/22:5(7Z,10Z,13Z,16Z,19Z)); TG(14:1(9Z)/20:0/22:6(4Z,7Z,10Z,13Z,16Z,19Z)); TG(14:1(9Z)/20:0/O-18:0); TG(14:1(9Z)/22:0/14:1(9Z)); TG(14:1(9Z)/22:0/16:1(9Z)); TG(14:1(9Z)/22:0/18:1(11Z)); TG(14:1(9Z)/22:0/18:1(9Z)); TG(14:1(9Z)/22:0/20:1(11Z)); TG(14:1(9Z)/22:0/20:3(5Z,8Z,11Z)); TG(14:1(9Z)/22:0/22:1(13Z)); TG(14:1(9Z)/22:0/24:1(15Z)); TG(14:1(9Z)/22:0/18:2(9Z,12Z)); TG(14:1(9Z)/22:0/18:3(6Z,9Z,12Z)); TG(14:1(9Z)/22:0/20:2n6); TG(14:1(9Z)/22:0/20:3n6); TG(14:1(9Z)/22:0/20:4(5Z,8Z,11Z,14Z)); TG(14:1(9Z)/22:0/22:2(13Z,16Z)); TG(14:1(9Z)/22:0/22:4(7Z,10Z,13Z,16Z)); TG(14:1(9Z)/22:0/22:5(4Z,7Z,10Z,13Z,16Z)); TG(14:1(9Z)/22:0/18:3(9Z,12Z,15Z)); TG(14:1(9Z)/22:0/18:4(6Z,9Z,12Z,15Z)); TG(14:1(9Z)/22:0/20:4(8Z,11Z,14Z,17Z)); TG(14:1(9Z)/22:0/20:5(5Z,8Z,11Z,14Z,17Z)); TG(14:1(9Z)/22:0/22:5(7Z,10Z,13Z,16Z,19Z)); TG(14:1(9Z)/22:0/22:6(4Z,7Z,10Z,13Z,16Z,19Z)); TG(14:1(9Z)/22:0/O-18:0); TG(14:1(9Z)/24:0/14:1(9Z)); TG(14:1(9Z)/24:0/16:1(9Z)); TG(14:1(9Z)/24:0/18:1(11Z)); TG(14:1(9Z)/24:0/18:1(9Z)); TG(14:1(9Z)/24:0/20:1(11Z)); TG(14:1(9Z)/24:0/20:3(5Z,8Z,11Z)); TG(14:1(9Z)/24:0/22:1(13Z)); TG(14:1(9Z)/24:0/24:1(15Z)); TG(14:1(9Z)/24:0/18:2(9Z,12Z)); TG(14:1(9Z)/24:0/18:3(6Z,9Z,12Z)); TG(14:1(9Z)/24:0/20:2n6); TG(14:1(9Z)/24:0/20:3n6); TG(14:1(9Z)/24:0/20:4(5Z,8Z,11Z,14Z)); TG(14:1(9Z)/24:0/22:2(13Z,16Z)); TG(14:1(9Z)/24:0/22:4(7Z,10Z,13Z,16Z)); TG(14:1(9Z)/24:0/22:5(4Z,7Z,10Z,13Z,16Z)); TG(14:1(9Z)/24:0/18:3(9Z,12Z,15Z)); TG(14:1(9Z)/24:0/18:4(6Z,9Z,12Z,15Z)); TG(14:1(9Z)/24:0/20:4(8Z,11Z,14Z,17Z)); TG(14:1(9Z)/24:0/20:5(5Z,8Z,11Z,14Z,17Z)); TG(14:1(9Z)/24:0/22:5(7Z,10Z,13Z,16Z,19Z)); TG(14:1(9Z)/24:0/22:6(4Z,7Z,10Z,13Z,16Z,19Z)); TG(14:1(9Z)/24:0/O-18:0); TG(14:1(9Z)/14:1(9Z)/14:1(9Z)); TG(14:1(9Z)/14:1(9Z)/16:1(9Z)); TG(14:1(9Z)/14:1(9Z)/18:1(11Z)); TG(14:1(9Z)/14:1(9Z)/18:1(9Z)); TG(14:1(9Z)/14:1(9Z)/20:1(11Z)); TG(14:1(9Z)/14:1(9Z)/20:3(5Z,8Z,11Z)); TG(14:1(9Z)/14:1(9Z)/22:1(13Z)); TG(14:1(9Z)/14:1(9Z)/24:1(15Z)); TG(14:1(9Z)/14:1(9Z)/18:2(9Z,12Z)); TG(14:1(9Z)/14:1(9Z)/18:3(6Z,9Z,12Z)); TG(14:1(9Z)/14:1(9Z)/20:2n6); TG(14:1(9Z)/14:1(9Z)/20:3n6); TG(14:1(9Z)/14:1(9Z)/20:4(5Z,8Z,11Z,14Z)); TG(14:1(9Z)/14:1(9Z)/22:2(13Z,16Z)); TG(14:1(9Z)/14:1(9Z)/22:4(7Z,10Z,13Z,16Z)); TG(14:1(9Z)/14:1(9Z)/22:5(4Z,7Z,10Z,13Z,16Z)); TG(14:1(9Z)/14:1(9Z)/18:3(9Z,12Z,15Z)); TG(14:1(9Z)/14:1(9Z)/18:4(6Z,9Z,12Z,15Z)); TG(14:1(9Z)/14:1(9Z)/20:4(8Z,11Z,14Z,17Z)); TG(14:1(9Z)/14:1(9Z)/20:5(5Z,8Z,11Z,14Z,17Z)); TG(14:1(9Z)/14:1(9Z)/22:5(7Z,10Z,13Z,16Z,19Z)); TG(14:1(9Z)/14:1(9Z)/22:6(4Z,7Z,10Z,13Z,16Z,19Z)); TG(14:1(9Z)/14:1(9Z)/O-18:0); TG(14:1(9Z)/16:1(9Z)/14:1(9Z)); TG(14:1(9Z)/16:1(9Z)/16:1(9Z)); TG(14:1(9Z)/16:1(9Z)/18:1(11Z)); TG(14:1(9Z)/16:1(9Z)/18:1(9Z)); TG(14:1(9Z)/16:1(9Z)/20:1(11Z)); TG(14:1(9Z)/16:1(9Z)/20:3(5Z,8Z,11Z)); TG(14:1(9Z)/16:1(9Z)/22:1(13Z)); TG(14:1(9Z)/16:1(9Z)/24:1(15Z)); TG(14:1(9Z)/16:1(9Z)/18:2(9Z,12Z)); TG(14:1(9Z)/16:1(9Z)/18:3(6Z,9Z,12Z)); TG(14:1(9Z)/16:1(9Z)/20:2n6); TG(14:1(9Z)/16:1(9Z)/20:3n6); TG(14:1(9Z)/16:1(9Z)/20:4(5Z,8Z,11Z,14Z)); TG(14:1(9Z)/16:1(9Z)/22:2(13Z,16Z)); TG(14:1(9Z)/16:1(9Z)/22:4(7Z,10Z,13Z,16Z)); TG(14:1(9Z)/16:1(9Z)/22:5(4Z,7Z,10Z,13Z,16Z)); TG(14:1(9Z)/16:1(9Z)/18:3(9Z,12Z,15Z)); TG(14:1(9Z)/16:1(9Z)/18:4(6Z,9Z,12Z,15Z)); TG(14:1(9Z)/16:1(9Z)/20:4(8Z,11Z,14Z,17Z)); TG(14:1(9Z)/16:1(9Z)/20:5(5Z,8Z,11Z,14Z,17Z)); TG(14:1(9Z)/16:1(9Z)/22:5(7Z,10Z,13Z,16Z,19Z)); TG(14:1(9Z)/16:1(9Z)/22:6(4Z,7Z,10Z,13Z,16Z,19Z)); TG(14:1(9Z)/16:1(9Z)/O-18:0); TG(14:1(9Z)/18:1(11Z)/14:1(9Z)); TG(14:1(9Z)/18:1(11Z)/16:1(9Z)); TG(14:1(9Z)/18:1(11Z)/18:1(11Z)); TG(14:1(9Z)/18:1(11Z)/18:1(9Z)); TG(14:1(9Z)/18:1(11Z)/20:1(11Z)); TG(14:1(9Z)/18:1(11Z)/20:3(5Z,8Z,11Z)); TG(14:1(9Z)/18:1(11Z)/22:1(13Z)); TG(14:1(9Z)/18:1(11Z)/24:1(15Z)); TG(14:1(9Z)/18:1(11Z)/18:2(9Z,12Z)); TG(14:1(9Z)/18:1(11Z)/18:3(6Z,9Z,12Z)); TG(14:1(9Z)/18:1(11Z)/20:2n6); TG(14:1(9Z)/18:1(11Z)/20:3n6); TG(14:1(9Z)/18:1(11Z)/20:4(5Z,8Z,11Z,14Z)); TG(14:1(9Z)/18:1(11Z)/22:2(13Z,16Z)); TG(14:1(9Z)/18:1(11Z)/22:4(7Z,10Z,13Z,16Z)); TG(14:1(9Z)/18:1(11Z)/22:5(4Z,7Z,10Z,13Z,16Z)); TG(14:1(9Z)/18:1(11Z)/18:3(9Z,12Z,15Z)); TG(14:1(9Z)/18:1(11Z)/18:4(6Z,9Z,12Z,15Z)); TG(14:1(9Z)/18:1(11Z)/20:4(8Z,11Z,14Z,17Z)); TG(14:1(9Z)/18:1(11Z)/20:5(5Z,8Z,11Z,14Z,17Z)); TG(14:1(9Z)/18:1(11Z)/22:5(7Z,10Z,13Z,16Z,19Z)); TG(14:1(9Z)/18:1(11Z)/22:6(4Z,7Z,10Z,13Z,16Z,19Z)); TG(14:1(9Z)/18:1(11Z)/O-18:0); TG(14:1(9Z)/18:1(9Z)/14:1(9Z)); TG(14:1(9Z)/18:1(9Z)/16:1(9Z)); TG(14:1(9Z)/18:1(9Z)/18:1(11Z)); TG(14:1(9Z)/18:1(9Z)/18:1(9Z)); TG(14:1(9Z)/18:1(9Z)/20:1(11Z)); TG(14:1(9Z)/18:1(9Z)/20:3(5Z,8Z,11Z)); TG(14:1(9Z)/18:1(9Z)/22:1(13Z)); TG(14:1(9Z)/18:1(9Z)/24:1(15Z)); TG(14:1(9Z)/18:1(9Z)/18:2(9Z,12Z)); TG(14:1(9Z)/18:1(9Z)/18:3(6Z,9Z,12Z)); TG(14:1(9Z)/18:1(9Z)/20:2n6); TG(14:1(9Z)/18:1(9Z)/20:3n6); TG(14:1(9Z)/18:1(9Z)/20:4(5Z,8Z,11Z,14Z)); TG(14:1(9Z)/18:1(9Z)/22:2(13Z,16Z)); TG(14:1(9Z)/18:1(9Z)/22:4(7Z,10Z,13Z,16Z)); TG(14:1(9Z)/18:1(9Z)/22:5(4Z,7Z,10Z,13Z,16Z)); TG(14:1(9Z)/18:1(9Z)/18:3(9Z,12Z,15Z)); TG(14:1(9Z)/18:1(9Z)/18:4(6Z,9Z,12Z,15Z)); TG(14:1(9Z)/18:1(9Z)/20:4(8Z,11Z,14Z,17Z)); TG(14:1(9Z)/18:1(9Z)/20:5(5Z,8Z,11Z,14Z,17Z)); TG(14:1(9Z)/18:1(9Z)/22:5(7Z,10Z,13Z,16Z,19Z)); TG(14:1(9Z)/18:1(9Z)/22:6(4Z,7Z,10Z,13Z,16Z,19Z)); TG(14:1(9Z)/18:1(9Z)/O-18:0); TG(14:1(9Z)/20:1(11Z)/14:1(9Z)); TG(14:1(9Z)/20:1(11Z)/16:1(9Z)); TG(14:1(9Z)/20:1(11Z)/18:1(11Z)); TG(14:1(9Z)/20:1(11Z)/18:1(9Z)); TG(14:1(9Z)/20:1(11Z)/20:1(11Z)); TG(14:1(9Z)/20:1(11Z)/20:3(5Z,8Z,11Z)); TG(14:1(9Z)/20:1(11Z)/22:1(13Z)); TG(14:1(9Z)/20:1(11Z)/24:1(15Z)); TG(14:1(9Z)/20:1(11Z)/18:2(9Z,12Z)); TG(14:1(9Z)/20:1(11Z)/18:3(6Z,9Z,12Z)); TG(14:1(9Z)/20:1(11Z)/20:2n6); TG(14:1(9Z)/20:1(11Z)/20:3n6); TG(14:1(9Z)/20:1(11Z)/20:4(5Z,8Z,11Z,14Z)); TG(14:1(9Z)/20:1(11Z)/22:2(13Z,16Z)); TG(14:1(9Z)/20:1(11Z)/22:4(7Z,10Z,13Z,16Z)); TG(14:1(9Z)/20:1(11Z)/22:5(4Z,7Z,10Z,13Z,16Z)); TG(14:1(9Z)/20:1(11Z)/18:3(9Z,12Z,15Z)); TG(14:1(9Z)/20:1(11Z)/18:4(6Z,9Z,12Z,15Z)); TG(14:1(9Z)/20:1(11Z)/20:4(8Z,11Z,14Z,17Z)); TG(14:1(9Z)/20:1(11Z)/20:5(5Z,8Z,11Z,14Z,17Z)); TG(14:1(9Z)/20:1(11Z)/22:5(7Z,10Z,13Z,16Z,19Z)); TG(14:1(9Z)/20:1(11Z)/22:6(4Z,7Z,10Z,13Z,16Z,19Z)); TG(14:1(9Z)/20:1(11Z)/O-18:0); TG(14:1(9Z)/20:3(5Z,8Z,11Z)/14:1(9Z)); TG(14:1(9Z)/20:3(5Z,8Z,11Z)/16:1(9Z)); TG(14:1(9Z)/20:3(5Z,8Z,11Z)/18:1(11Z)); TG(14:1(9Z)/20:3(5Z,8Z,11Z)/18:1(9Z)); TG(14:1(9Z)/20:3(5Z,8Z,11Z)/20:1(11Z)); TG(14:1(9Z)/20:3(5Z,8Z,11Z)/20:3(5Z,8Z,11Z)); TG(14:1(9Z)/20:3(5Z,8Z,11Z)/22:1(13Z)); TG(14:1(9Z)/20:3(5Z,8Z,11Z)/24:1(15Z)); TG(14:1(9Z)/20:3(5Z,8Z,11Z)/18:2(9Z,12Z)); TG(14:1(9Z)/20:3(5Z,8Z,11Z)/18:3(6Z,9Z,12Z)); TG(14:1(9Z)/20:3(5Z,8Z,11Z)/20:2n6); TG(14:1(9Z)/20:3(5Z,8Z,11Z)/20:3n6); TG(14:1(9Z)/20:3(5Z,8Z,11Z)/20:4(5Z,8Z,11Z,14Z)); TG(14:1(9Z)/20:3(5Z,8Z,11Z)/22:2(13Z,16Z))

Protein: Bile salt-activated lipase (gene CEL, UniProt P19835, HMDBP00241, locus 9q34.3); also called BAL, BSSL, Bile salt-stimulated lipase, Bucelipase, Carboxyl ester lipase, Cholesterol esterase, Pancreatic lysophospholipase, Sterol esterase (part 11 of 28)